# Metabolic pathways - Alloyangia pacifica (part 5 of 9)
KEGG pathway ypac01100
Organism: Alloyangia pacifica (Prokaryotes > Bacteria > Alphaproteobacteria > Alloyangia)
The steps and any description are KEGG's general ones. This genome's genes are matched to them by orthology.
Only part of this genome's gene assignments is listed here.

[Methionine biosynthesis, aspartate => homoserine => methionine (module M00017, partly present)]
7) O-Phospho-L-homoserine <=> L-Cystathionine. Reaction R13363.
8) L-Cystathionine <=> L-Homocysteine. L-Cystathionine + H2O <=> L-Homocysteine + Ammonia + Pyruvate (R01286, EC 4.4.1.13). Catalysed by cysteine-S-conjugate beta-lyase: CEW88_01625.
9) L-Homocysteine <=> L-Methionine. 5-Methyltetrahydrofolate + L-Homocysteine <=> Tetrahydrofolate + L-Methionine (R00946, EC 2.1.1.13). Catalysed by 5-methyltetrahydrofolate--homocysteine methyltransferase: CEW88_06165, CEW88_06780, CEW88_07640.

[Tryptophan biosynthesis, chorismate => tryptophan (module M00023, partly present)]
1) Chorismate <=> Anthranilate. Chorismate + Ammonia <=> Anthranilate + Pyruvate + H2O (R00985, EC 4.1.3.27). Catalysed by anthranilate synthase component I: CEW88_07620. Alternatively: Chorismate + L-Glutamine <=> Anthranilate + Pyruvate + L-Glutamate (R00986, EC 4.1.3.27). Catalysed by anthranilate synthase component I: CEW88_07620.
2) Anthranilate <=> N-(5-Phospho-D-ribosyl)anthranilate. N-(5-Phospho-D-ribosyl)anthranilate + Diphosphate <=> Anthranilate + 5-Phospho-alpha-D-ribose 1-diphosphate (R01073, EC 2.4.2.18). Catalysed by anthranilate phosphoribosyltransferase: trpD (CEW88_07665).
3) N-(5-Phospho-D-ribosyl)anthranilate <=> 1-(2-Carboxyphenylamino)-1-deoxy-D-ribulose 5-phosphate (R03509, EC 5.3.1.24). Catalysed by phosphoribosylanthranilate isomerase: CEW88_10945.
4) 1-(2-Carboxyphenylamino)-1-deoxy-D-ribulose 5-phosphate <=> Indoleglycerol phosphate. 1-(2-Carboxyphenylamino)-1-deoxy-D-ribulose 5-phosphate <=> Indoleglycerol phosphate + CO2 + H2O (R03508, EC 4.1.1.48). Catalysed by indole-3-glycerol phosphate synthase: CEW88_07675.
5) Indoleglycerol phosphate <=> L-Tryptophan. L-Serine + Indoleglycerol phosphate <=> L-Tryptophan + D-Glyceraldehyde 3-phosphate + H2O (R02722, EC 4.2.1.20). Catalysed by tryptophan synthase alpha chain: CEW88_03610; tryptophan synthase beta chain: trpB (CEW88_15020).

[De novo pyrimidine biosynthesis, glutamine (+ PRPP) => UMP (module M00051, partly present)]
1) L-Glutamine <=> Carbamoyl phosphate. 2 ATP + L-Glutamine + HCO3- + H2O <=> 2 ADP + Orthophosphate + L-Glutamate + Carbamoyl phosphate (R00575, EC 6.3.5.5). Catalysed by carbamoyl-phosphate synthase large subunit: CEW88_12835; carbamoyl-phosphate synthase small subunit: CEW88_13815.
2) Carbamoyl phosphate <=> N-Carbamoyl-L-aspartate. Carbamoyl phosphate + L-Aspartate <=> Orthophosphate + N-Carbamoyl-L-aspartate (R01397, EC 2.1.3.2). Catalysed by aspartate carbamoyltransferase catalytic subunit: CEW88_02060.
3) N-Carbamoyl-L-aspartate <=> (S)-Dihydroorotate. (S)-Dihydroorotate + H2O <=> N-Carbamoyl-L-aspartate (R01993, EC 3.5.2.3). Catalysed by dihydroorotase: CEW88_02050, CEW88_17670.
4) (S)-Dihydroorotate <=> Orotate. (S)-Dihydroorotate + Quinone <=> Orotate + Hydroquinone (R01868, EC 1.3.5.2). Catalysed by dihydroorotate dehydrogenase: CEW88_03245.
5) Orotate + 5-Phospho-alpha-D-ribose 1-diphosphate <=> Orotidine 5'-phosphate. Orotidine 5'-phosphate + Diphosphate <=> Orotate + 5-Phospho-alpha-D-ribose 1-diphosphate (R01870, EC 2.4.2.10). Catalysed by orotate phosphoribosyltransferase: CEW88_17675.
6) Orotidine 5'-phosphate <=> UMP. Orotidine 5'-phosphate <=> UMP + CO2 (R00965, EC 4.1.1.23). Catalysed by orotidine-5'-phosphate decarboxylase: pyrF (CEW88_01430).

[Leucine degradation, leucine => acetoacetate + acetyl-CoA (module M00036, partly present)]
1) L-Leucine <=> 4-Methyl-2-oxopentanoate. L-Leucine + 2-Oxoglutarate <=> 4-Methyl-2-oxopentanoate + L-Glutamate (R01090, EC 2.6.1.42). Catalysed by branched-chain amino acid aminotransferase: CEW88_11370, CEW88_16740.
2) 4-Methyl-2-oxopentanoate + Enzyme N6-(lipoyl)lysine => [Dihydrolipoyllysine-residue (2-methylpropanoyl)transferase] S-(3-methylbutanoyl)dihydrolipoyllysine. Reaction R07601 then R07602.
3) [Dihydrolipoyllysine-residue (2-methylpropanoyl)transferase] S-(3-methylbutanoyl)dihydrolipoyllysine <=> 3-Methylbutanoyl-CoA + Enzyme N6-(dihydrolipoyl)lysine. Reaction R04097.
4) Enzyme N6-(dihydrolipoyl)lysine <=> Enzyme N6-(lipoyl)lysine. Reaction R07618 (lpdA), as in step 6 of module M00009.
5) From the product of step 3: 3-Methylbutanoyl-CoA <=> 3-Methylcrotonyl-CoA. 3-Methylbutanoyl-CoA + FAD <=> 3-Methylcrotonyl-CoA + FADH2 (R04095, EC 1.3.8.4, 1.3.8.7). Catalysed by acyl-CoA dehydrogenase: CEW88_20170; isovaleryl-CoA dehydrogenase: CEW88_09195.
6) 3-Methylcrotonyl-CoA <=> 3-Methylglutaconyl-CoA. ATP + 3-Methylcrotonyl-CoA + HCO3- <=> ADP + Orthophosphate + 3-Methylglutaconyl-CoA (R04138, EC 6.4.1.4). Catalysed by 3-methylcrotonyl-CoA carboxylase alpha subunit: CEW88_09175; 3-methylcrotonyl-CoA carboxylase beta subunit: CEW88_09180.
7) 3-Methylglutaconyl-CoA <=> (S)-3-Hydroxy-3-methylglutaryl-CoA. (S)-3-Hydroxy-3-methylglutaryl-CoA <=> 3-Methylglutaconyl-CoA + H2O (R02085, EC 4.2.1.18). Catalysed by methylglutaconyl-CoA hydratase: CEW88_09160.
8) (S)-3-Hydroxy-3-methylglutaryl-CoA <=> Acetoacetate. (S)-3-Hydroxy-3-methylglutaryl-CoA <=> Acetyl-CoA + Acetoacetate (R01360, EC 4.1.3.4). Catalysed by hydroxymethylglutaryl-CoA lyase: CEW88_09165, CEW88_22985.

[NAD biosynthesis, tryptophan => quinolinate => NAD (module M00912, partly present)]
1) L-Tryptophan <=> L-Formylkynurenine. L-Tryptophan + Oxygen <=> L-Formylkynurenine (R00678, EC 1.13.11.11). Catalysed by tryptophan 2,3-dioxygenase: CEW88_22495.
2) L-Formylkynurenine <=> L-Kynurenine. L-Formylkynurenine + H2O <=> Formate + L-Kynurenine (R01959, EC 3.5.1.9). Catalysed by arylformamidase: CEW88_00050.
3) L-Kynurenine <=> 3-Hydroxy-L-kynurenine. Reaction R01960.
4) 3-Hydroxy-L-kynurenine <=> 3-Hydroxyanthranilate. 3-Hydroxy-L-kynurenine + H2O <=> 3-Hydroxyanthranilate + L-Alanine (R02668, EC 3.7.1.3). Catalysed by kynureninase: kynU (CEW88_08065), CEW88_22520.
5) 3-Hydroxyanthranilate <=> 2-Amino-3-carboxymuconate semialdehyde. Reaction R02665.
6) 2-Amino-3-carboxymuconate semialdehyde <=> Quinolinate. Quinolinate + H2O <=> 2-Amino-3-carboxymuconate semialdehyde (R04293). Non-enzymatic.
7) Quinolinate <=> Nicotinate D-ribonucleotide. Reaction R03348 (nadC), as in step 3 of module M00115.
8) Nicotinate D-ribonucleotide <=> Deamino-NAD+. Reaction R03005 (CEW88_03150), as in step 4 of module M00115.
9) Deamino-NAD+ <=> NAD+. Reaction R00189 (CEW88_01285), as in step 5 of module M00115.

[Ubiquinone biosynthesis, prokaryotes, chorismate (+ polyprenyl-PP) => ubiquinol (module M00117, partly present)]
1) Chorismate <=> 4-Hydroxybenzoate. Reaction R01302.
2) 4-Hydroxybenzoate + all-trans-Polyprenyl diphosphate <=> 4-Hydroxy-3-polyprenylbenzoate. all-trans-Polyprenyl diphosphate + 4-Hydroxybenzoate <=> 4-Hydroxy-3-polyprenylbenzoate + Diphosphate (R05000, EC 2.5.1.39). Catalysed by 4-hydroxybenzoate polyprenyltransferase: CEW88_10885.
3) 4-Hydroxy-3-polyprenylbenzoate <=> 2-Polyprenylphenol. Reaction R04985.
4) 2-Polyprenylphenol <=> 2-Polyprenyl-6-hydroxyphenol. Reaction R08768.
5) 2-Polyprenyl-6-hydroxyphenol <=> 2-Polyprenyl-6-methoxyphenol. 2-Polyprenyl-6-hydroxyphenol + S-Adenosyl-L-methionine <=> 2-Polyprenyl-6-methoxyphenol + S-Adenosyl-L-homocysteine (R08769, EC 2.1.1.222). Catalysed by 2-polyprenyl-6-hydroxyphenyl methylase / 3-demethylubiquinone-9 3-methyltransferase: CEW88_00410.
6) 2-Polyprenyl-6-methoxyphenol <=> 2-Methoxy-6-all-trans-polyprenyl-1,4-benzoquinol. 2-Polyprenyl-6-methoxyphenol + Oxygen <=> 2-Methoxy-6-all-trans-polyprenyl-1,4-benzoquinol + H2O (R12658, EC 1.14.13.-). Catalysed by 2-octaprenyl-6-methoxyphenol hydroxylase: CEW88_01675, CEW88_13840.
7) 2-Methoxy-6-all-trans-polyprenyl-1,4-benzoquinol <=> 5-Methoxy-2-methyl-3-(all-trans-polyprenyl)benzene-1,4-diol. S-Adenosyl-L-methionine + 2-Methoxy-6-all-trans-polyprenyl-1,4-benzoquinol <=> S-Adenosyl-L-homocysteine + 5-Methoxy-2-methyl-3-(all-trans-polyprenyl)benzene-1,4-diol (R09737, EC 2.1.1.201). Catalysed by demethylmenaquinone methyltransferase / 2-methoxy-6-polyprenyl-1,4-benzoquinol methylase: CEW88_00840.
8) 5-Methoxy-2-methyl-3-(all-trans-polyprenyl)benzene-1,4-diol <=> 3-Demethylubiquinol. Reaction R12067.
9) 3-Demethylubiquinol <=> Ubiquinol. S-Adenosyl-L-methionine + 3-Demethylubiquinol <=> S-Adenosyl-L-homocysteine + Ubiquinol (R12657, EC 2.1.1.64). Catalysed by 2-polyprenyl-6-hydroxyphenyl methylase / 3-demethylubiquinone-9 3-methyltransferase: CEW88_00410.

[Pyridoxal phosphate biosynthesis, erythrose-4P => pyridoxal-P (module M00124, partly present)]
1) D-Erythrose 4-phosphate <=> 4-Phospho-D-erythronate. Reaction R01825.
2) 4-Phospho-D-erythronate <=> 2-Oxo-3-hydroxy-4-phosphobutanoate. Reaction R04210.
3) 2-Oxo-3-hydroxy-4-phosphobutanoate <=> O-Phospho-4-hydroxy-L-threonine. O-Phospho-4-hydroxy-L-threonine + 2-Oxoglutarate <=> 2-Oxo-3-hydroxy-4-phosphobutanoate + L-Glutamate (R05085, EC 2.6.1.52). Catalysed by phosphoserine aminotransferase: CEW88_01795.
4) O-Phospho-4-hydroxy-L-threonine <=> 2-Amino-3-oxo-4-phosphonooxybutyrate. O-Phospho-4-hydroxy-L-threonine + NAD+ <=> 2-Amino-3-oxo-4-phosphonooxybutyrate + NADH + H+ (R05681, EC 1.1.1.262). Catalysed by 4-hydroxythreonine-4-phosphate dehydrogenase: CEW88_06325, CEW88_13520.
5) 2-Amino-3-oxo-4-phosphonooxybutyrate <=> 3-Amino-2-oxopropyl phosphate. 2-Amino-3-oxo-4-phosphonooxybutyrate <=> 3-Amino-2-oxopropyl phosphate + CO2 (R07406, EC 1.1.1.262). Catalysed by 4-hydroxythreonine-4-phosphate dehydrogenase: CEW88_06325, CEW88_13520.
6) 3-Amino-2-oxopropyl phosphate <=> Pyridoxine phosphate. 3-Amino-2-oxopropyl phosphate + 1-Deoxy-D-xylulose 5-phosphate <=> Pyridoxine phosphate + Orthophosphate + 2 H2O (R05838, EC 2.6.99.2). Catalysed by pyridoxine 5-phosphate synthase: CEW88_01570.
7) Pyridoxine phosphate <=> Pyridoxal phosphate. Pyridoxine phosphate + Oxygen <=> Hydrogen peroxide + Pyridoxal phosphate (R00278, EC 1.4.3.5). Catalysed by pyridoxamine 5'-phosphate oxidase: pdxH (CEW88_07585).

[Glucuronate degradation, glucuronate => pyruvate + glyceraldehyde-3P (module M00061, partly present)]
1) D-Glucuronate <=> D-Fructuronate. Reaction R01482.
2) D-Fructuronate <=> D-Mannonate. D-Mannonate + NAD+ <=> D-Fructuronate + NADH + H+ (R02454, EC 1.1.1.57). Catalysed by fructuronate reductase: CEW88_20685.
3) D-Mannonate <=> 2-Dehydro-3-deoxy-D-gluconate. D-Mannonate <=> 2-Dehydro-3-deoxy-D-gluconate + H2O (R05606, EC 4.2.1.8). Catalysed by mannonate dehydratase: uxuA (CEW88_20690).
4) 2-Dehydro-3-deoxy-D-gluconate <=> 2-Dehydro-3-deoxy-6-phospho-D-gluconate. ATP + 2-Dehydro-3-deoxy-D-gluconate <=> ADP + 2-Dehydro-3-deoxy-6-phospho-D-gluconate (R01541, EC 2.7.1.45). Catalysed by 2-dehydro-3-deoxygluconokinase: CEW88_03650.
5) 2-Dehydro-3-deoxy-6-phospho-D-gluconate <=> Pyruvate + D-Glyceraldehyde 3-phosphate. Reaction R05605 (CEW88_16325), as in step 4 of module M00008.

[Tyrosine degradation, tyrosine => homogentisate (module M00044, partly present)]
1) L-Tyrosine <=> 3-(4-Hydroxyphenyl)pyruvate. L-Tyrosine + 2-Oxoglutarate <=> 3-(4-Hydroxyphenyl)pyruvate + L-Glutamate (R00734, EC 2.6.1.1, 2.6.1.9). Catalysed by aspartate aminotransferase: CEW88_15195; aspartate aminotransferase: CEW88_14530; histidinol-phosphate aminotransferase: CEW88_01135, CEW88_09905.
2) 3-(4-Hydroxyphenyl)pyruvate <=> Homogentisate. Reaction R02521.
3) Homogentisate <=> 4-Maleylacetoacetate. Homogentisate + Oxygen <=> 4-Maleylacetoacetate (R02519, EC 1.13.11.5). Catalysed by homogentisate 1,2-dioxygenase: CEW88_22090.
4) 4-Maleylacetoacetate <=> 4-Fumarylacetoacetate (R03181, EC 5.2.1.2). Catalysed by maleylacetoacetate isomerase: maiA (CEW88_22115).
5) 4-Fumarylacetoacetate <=> Acetoacetate + Fumarate. Acetoacetate + Fumarate <=> 4-Fumarylacetoacetate + H2O (R01364, EC 3.7.1.2). Catalysed by fumarylacetoacetase: fahA (CEW88_22095).

[Pantothenate biosynthesis, valine/L-aspartate => pantothenate (module M00119, partly present)]
1) L-Valine <=> 3-Methyl-2-oxobutanoic acid. Reaction R01214 (CEW88_11370, CEW88_16740), as in step 5 of module M00019.
2) 3-Methyl-2-oxobutanoic acid <=> 2-Dehydropantoate. 5,10-Methylenetetrahydrofolate + 3-Methyl-2-oxobutanoic acid + H2O <=> Tetrahydrofolate + 2-Dehydropantoate (R01226, EC 2.1.2.11). Catalysed by 3-methyl-2-oxobutanoate hydroxymethyltransferase: panB (CEW88_01945).
3) 2-Dehydropantoate <=> (R)-Pantoate. (R)-Pantoate + NADP+ <=> 2-Dehydropantoate + NADPH + H+ (R02472, EC 1.1.1.169). Catalysed by 2-dehydropantoate 2-reductase: CEW88_10310, CEW88_20060.
4) New starting compound: L-Aspartate <=> beta-Alanine. Reaction R00489.
5) (R)-Pantoate + beta-Alanine <=> Pantothenate. ATP + (R)-Pantoate + beta-Alanine <=> AMP + Diphosphate + Pantothenate (R02473, EC 6.3.2.1). Catalysed by pantoate--beta-alanine ligase: CEW88_01940.

[Assimilatory sulfate reduction, sulfate => H2S (module M00176, partly present)]
1) Sulfate <=> Adenylyl sulfate. ATP + Sulfate <=> Diphosphate + Adenylyl sulfate (R00529, EC 2.7.7.4). Catalysed by bifunctional enzyme CysN/CysC: CEW88_23520; sulfate adenylyltransferase subunit 2: CEW88_23515.
2) Adenylyl sulfate <=> 3'-Phosphoadenylyl sulfate. ATP + Adenylyl sulfate <=> ADP + 3'-Phosphoadenylyl sulfate (R00509, EC 2.7.1.25). Catalysed by bifunctional enzyme CysN/CysC: CEW88_23520.
3) 3'-Phosphoadenylyl sulfate <=> Sulfite. Thioredoxin + 3'-Phosphoadenylyl sulfate <=> Thioredoxin disulfide + Sulfite + Adenosine 3',5'-bisphosphate (R02021, EC 1.8.4.8). Catalysed by phosphoadenosine phosphosulfate reductase: CEW88_09255.
4) Sulfite <=> Hydrogen sulfide. Hydrogen sulfide + 3 NADP+ + 3 H2O <=> Sulfite + 3 NADPH + 3 H+ (R00858, EC 1.8.1.2). Catalysed by sulfite reductase (NADPH) hemoprotein beta-component: CEW88_09250.

[Purine degradation, xanthine => urea (module M00546, partly present)]
1) Xanthine <=> Urate. Reaction R02103 (CEW88_16695, CEW88_23240, CEW88_16690, CEW88_23245, xdhA, CEW88_13175, xdhB, CEW88_23250), as in step 7 of module M00958.
2) Urate <=> 5-Hydroxyisourate. Urate + NADH + H+ + Oxygen <=> 5-Hydroxyisourate + NAD+ + H2O (R09514, EC 1.14.13.113). Catalysed by FAD-dependent urate hydroxylase: CEW88_03975.
3) 5-Hydroxyisourate <=> 5-Hydroxy-2-oxo-4-ureido-2,5-dihydro-1H-imidazole-5-carboxylate. 5-Hydroxyisourate + H2O <=> 5-Hydroxy-2-oxo-4-ureido-2,5-dihydro-1H-imidazole-5-carboxylate (R06601, EC 3.5.2.17). Catalysed by 5-hydroxyisourate hydrolase: uraH (CEW88_20940).
4) 5-Hydroxy-2-oxo-4-ureido-2,5-dihydro-1H-imidazole-5-carboxylate <=> (S)-Allantoin. Reaction R06604.
5) (S)-Allantoin <=> Allantoate. (S)-Allantoin + H2O <=> Allantoate (R02425, EC 3.5.2.5). Catalysed by allantoinase: uraD (CEW88_14515), uraD (CEW88_20020).
6) Allantoate <=> Urea. Reaction R02422.

[Galactonate degradation, De Ley-Doudoroff pathway, galactonate => glycerate-3P (module M00552, partly present)]
1) D-Galactonate <=> 2-Dehydro-3-deoxy-D-galactonate. Reaction R03033.
2) 2-Dehydro-3-deoxy-D-galactonate <=> 2-Dehydro-3-deoxy-6-phospho-D-galactonate. ATP + 2-Dehydro-3-deoxy-D-galactonate <=> ADP + 2-Dehydro-3-deoxy-6-phospho-D-galactonate (R03387, EC 2.7.1.58). Catalysed by 2-dehydro-3-deoxygalactonokinase: CEW88_10385.
3) 2-Dehydro-3-deoxy-6-phospho-D-galactonate <=> D-Glyceraldehyde 3-phosphate. 2-Dehydro-3-deoxy-6-phospho-D-galactonate <=> Pyruvate + D-Glyceraldehyde 3-phosphate (R01064, EC 4.1.2.21). Catalysed by 2-dehydro-3-deoxyphosphogalactonate aldolase: CEW88_10380.
4) D-Glyceraldehyde 3-phosphate <=> 3-Phospho-D-glyceroyl phosphate. Reaction R01061 (gap, CEW88_20945), as in step 6 of module M00001.
5) 3-Phospho-D-glyceroyl phosphate <=> 3-Phospho-D-glycerate. Reaction R01512 (pgk), as in step 7 of module M00001.

[Pyrimidine degradation, uracil => 3-hydroxypropanoate (module M00939, partly present)]
1) Uracil <=> (Z)-3-Ureidoacrylate peracid. Uracil + Reduced FMN + Oxygen <=> (Z)-3-Ureidoacrylate peracid + FMN (R09936, EC 1.14.99.46). Catalysed by pyrimidine oxygenase: rutA (CEW88_14425).
2) (Z)-3-Ureidoacrylate peracid <=> (Z)-3-Peroxyaminoacrylate. (Z)-3-Ureidoacrylate peracid + H2O <=> (Z)-3-Peroxyaminoacrylate + Carbamate (R09947, EC 3.5.1.110). Catalysed by ureidoacrylate peracid hydrolase: CEW88_14430.
3) (Z)-3-Peroxyaminoacrylate <=> Aminoacrylate (R09982). Catalysed by aminoacrylate peracid reductase: rutC (CEW88_14435).
4) Aminoacrylate <=> 3-Oxopropanoate. Aminoacrylate + H2O <=> 3-Oxopropanoate + Ammonia (R09983, EC 3.5.1.-). Catalysed by aminoacrylate hydrolase: rutD (CEW88_14440).
5) 3-Oxopropanoate <=> 3-Hydroxypropanoate. Reaction R09289.

[Betaine degradation, bacteria, betaine => pyruvate (module M00975, partly present)]
1) Betaine <=> N,N-Dimethylglycine. Reaction R13016.
2) N,N-Dimethylglycine <=> Sarcosine. Reaction R01564 or R01565 or R13028.
3) Sarcosine <=> Glycine. Sarcosine + H2O + Oxygen <=> Glycine + Formaldehyde + Hydrogen peroxide (R00610, EC 1.5.3.1). Catalysed by sarcosine oxidase, subunit alpha: CEW88_06845, CEW88_15930, CEW88_17240; sarcosine oxidase, subunit beta: CEW88_06825, CEW88_15920, CEW88_17250; sarcosine oxidase, subunit delta: CEW88_06840, CEW88_15925, CEW88_17245; sarcosine oxidase, subunit gamma: CEW88_06850, CEW88_15935, CEW88_17235. Alternatively: Sarcosine + Tetrahydrofolate + Oxygen <=> Glycine + 5,10-Methylenetetrahydrofolate + Hydrogen peroxide (R12967, EC 1.5.3.24). Catalysed by sarcosine oxidase, subunit alpha: CEW88_06845, CEW88_15930, CEW88_17240; sarcosine oxidase, subunit beta: CEW88_06825, CEW88_15920, CEW88_17250; sarcosine oxidase, subunit delta: CEW88_06840, CEW88_15925, CEW88_17245; sarcosine oxidase, subunit gamma: CEW88_06850, CEW88_15935, CEW88_17235.
4) Glycine <=> L-Serine. Reaction R00945 (glyA), as in step 1 of module M00140.
5) L-Serine <=> Pyruvate. L-Serine <=> Pyruvate + Ammonia (R00220, EC 4.3.1.17, 4.3.1.19). Catalysed by L-serine dehydratase: CEW88_09800; threonine dehydratase: CEW88_00515, CEW88_01735, CEW88_11440, CEW88_15390, CEW88_19215, CEW88_19995.

[Phenylalanine biosynthesis, chorismate => phenylpyruvate => phenylalanine (module M00024, partly present)]
1) Chorismate <=> Prephenate (R01715, EC 5.4.99.5). Catalysed by chorismate mutase: CEW88_01850.
2) Prephenate <=> Phenylpyruvate. Prephenate <=> Phenylpyruvate + H2O + CO2 (R01373, EC 4.2.1.51). Catalysed by prephenate dehydratase: CEW88_10465.
3) Phenylpyruvate <=> L-Phenylalanine. L-Phenylalanine + 2-Oxoglutarate <=> Phenylpyruvate + L-Glutamate (R00694, EC 2.6.1.1, 2.6.1.9). Catalysed by aspartate aminotransferase: CEW88_15195; aspartate aminotransferase: CEW88_14530; histidinol-phosphate aminotransferase: CEW88_01135, CEW88_09905.

[GABA (gamma-Aminobutyrate) shunt (module M00027, partly present)]
1) L-Glutamate <=> 4-Aminobutanoate. Reaction R00261.
2) 4-Aminobutanoate <=> Succinate semialdehyde. 4-Aminobutanoate + Pyruvate <=> Succinate semialdehyde + L-Alanine (R10178, EC 2.6.1.96). Catalysed by 4-aminobutyrate---pyruvate transaminase: CEW88_05875.
3) Succinate semialdehyde <=> Succinate. Succinate semialdehyde + NAD+ + H2O <=> Succinate + NADH + H+ (R00713, EC 1.2.1.16). Catalysed by succinate-semialdehyde dehydrogenase / glutarate-semialdehyde dehydrogenase: gabD (CEW88_00055), gabD (CEW88_19280). Alternatively: Succinate semialdehyde + NADP+ + H2O <=> Succinate + NADPH + H+ (R00714, EC 1.2.1.16, 1.2.1.79). Catalysed by succinate-semialdehyde dehydrogenase / glutarate-semialdehyde dehydrogenase: gabD.

[Methionine degradation (module M00035, partly present)]
1) L-Methionine <=> S-Adenosyl-L-methionine. Orthophosphate + Diphosphate + S-Adenosyl-L-methionine <=> ATP + L-Methionine + H2O (R00177, EC 2.5.1.6). Catalysed by S-adenosylmethionine synthetase: CEW88_11480.
2) S-Adenosyl-L-methionine <=> S-Adenosyl-L-homocysteine. S-Adenosyl-L-methionine + DNA cytosine <=> S-Adenosyl-L-homocysteine + 5-Methylcytosine in DNA (R04858, EC 2.1.1.37). Catalysed by DNA (cytosine-5)-methyltransferase 1: CEW88_15455.
3) S-Adenosyl-L-homocysteine <=> L-Homocysteine. S-Adenosyl-L-homocysteine + H2O <=> Adenosine + L-Homocysteine (R00192, EC 3.13.2.1). Catalysed by adenosylhomocysteinase: CEW88_00310.
4) L-Serine + L-Homocysteine <=> L-Cystathionine. Reaction R01290.

[CMP-KDO biosynthesis, ribulose-5P => CMP-KDO (module M00063, partly present)]
1) D-Ribulose 5-phosphate <=> D-Arabinose 5-phosphate. D-Arabinose 5-phosphate <=> D-Ribulose 5-phosphate (R01530, EC 5.3.1.13). Catalysed by arabinose-5-phosphate isomerase: CEW88_00225, CEW88_23695.
2) D-Arabinose 5-phosphate <=> 3-Deoxy-D-manno-octulosonate 8-phosphate. 3-Deoxy-D-manno-octulosonate 8-phosphate + Orthophosphate <=> Phosphoenolpyruvate + D-Arabinose 5-phosphate + H2O (R03254, EC 2.5.1.55). Catalysed by 2-dehydro-3-deoxyphosphooctonate aldolase (KDO 8-P synthase): CEW88_00235, CEW88_23705.
3) 3-Deoxy-D-manno-octulosonate 8-phosphate <=> 3-Deoxy-D-manno-octulosonate. Reaction R03350.
4) 3-Deoxy-D-manno-octulosonate <=> CMP-3-deoxy-D-manno-octulosonate. CTP + 3-Deoxy-D-manno-octulosonate <=> Diphosphate + CMP-3-deoxy-D-manno-octulosonate (R03351, EC 2.7.7.38). Catalysed by 3-deoxy-manno-octulosonate cytidylyltransferase (CMP-KDO synthetase): CEW88_00230, CEW88_23700.

[Isoleucine biosynthesis, pyruvate => 2-oxobutanoate (module M00535, partly present)]
1) Pyruvate <=> (R)-2-Methylmalate. Reaction R07399.
2) (R)-2-Methylmalate <=> 2-Methylmaleate. (R)-2-Methylmalate <=> 2-Methylmaleate + H2O (R03896, EC 4.2.1.35). Catalysed by 3-isopropylmalate/(R)-2-methylmalate dehydratase large subunit: leuC; 3-isopropylmalate/(R)-2-methylmalate dehydratase small subunit: leuD.
3) 2-Methylmaleate <=> D-erythro-3-Methylmalate. 2-Methylmaleate + H2O <=> D-erythro-3-Methylmalate (R03898, EC 4.2.1.35). Catalysed by 3-isopropylmalate/(R)-2-methylmalate dehydratase large subunit: leuC; 3-isopropylmalate/(R)-2-methylmalate dehydratase small subunit: leuD.
4) D-erythro-3-Methylmalate <=> 2-Oxobutanoate. 2-Oxobutanoate + CO2 + NADH + H+ <=> D-erythro-3-Methylmalate + NAD+ (R00994, EC 1.1.1.85). Catalysed by 3-isopropylmalate dehydrogenase: leuB.

[Hydroxyproline degradation, trans-4-hydroxy-L-proline => 2-oxoglutarate (module M00948, partly present)]
1) Hydroxyproline <=> cis-4-Hydroxy-D-proline (R03296, EC 5.1.1.8). Catalysed by 4-hydroxyproline epimerase: CEW88_21665.
2) cis-4-Hydroxy-D-proline <=> 1-Pyrroline-4-hydroxy-2-carboxylate. Reaction R11428.
3) 1-Pyrroline-4-hydroxy-2-carboxylate <=> 2,5-Dioxopentanoate. 1-Pyrroline-4-hydroxy-2-carboxylate + H2O <=> 2,5-Dioxopentanoate + Ammonia (R02280, EC 3.5.4.22). Catalysed by 1-pyrroline-4-hydroxy-2-carboxylate deaminase: CEW88_21660.
4) 2,5-Dioxopentanoate <=> 2-Oxoglutarate. 2,5-Dioxopentanoate + NADP+ + H2O <=> 2-Oxoglutarate + NADPH + H+ (R00264, EC 1.2.1.26, 1.2.1.3). Catalysed by aldehyde dehydrogenase (NAD+): CEW88_12450, CEW88_13950, CEW88_14550, CEW88_16075, CEW88_19170, CEW88_21110; 2,5-dioxopentanoate dehydrogenase: CEW88_05995, CEW88_21620.

[Ectoine degradation, ectoine => aspartate (module M00919, partly present)]
1) Ectoine <=> N(alpha)-Acetyl-L-2,4-diaminobutyrate. Ectoine + H2O <=> N(alpha)-Acetyl-L-2,4-diaminobutyrate (R09800, EC 3.5.4.44). Catalysed by ectoine hydrolase: doeA (CEW88_15400).
2) N(alpha)-Acetyl-L-2,4-diaminobutyrate <=> L-2,4-Diaminobutanoate. Reaction R09801.
3) L-2,4-Diaminobutanoate <=> L-Aspartate 4-semialdehyde. Reaction R06977 (ectB, CEW88_15345), as in step 3 of module M00033.
4) L-Aspartate 4-semialdehyde <=> L-Aspartate. L-Aspartate 4-semialdehyde + NAD+ + H2O <=> L-Aspartate + NADH + H+ (R09805, EC 1.2.1.-). Catalysed by aspartate-semialdehyde dehydrogenase: CEW88_15350.

[Thiamine salvage pathway, HMP/HET => TMP (module M00899, partly present)]
1) 5-(2-Hydroxyethyl)-4-methylthiazole <=> 4-Methyl-5-(2-phosphooxyethyl)thiazole. Reaction R04448.
2) New starting compound: 4-Amino-5-hydroxymethyl-2-methylpyrimidine <=> 4-Amino-2-methyl-5-(phosphooxymethyl)pyrimidine. ATP + 4-Amino-5-hydroxymethyl-2-methylpyrimidine <=> ADP + 4-Amino-2-methyl-5-(phosphooxymethyl)pyrimidine (R03471, EC 2.7.1.49). Catalysed by hydroxymethylpyrimidine/phosphomethylpyrimidine kinase: thiD (CEW88_22485).
3) 4-Amino-2-methyl-5-(phosphooxymethyl)pyrimidine <=> 4-Amino-5-hydroxymethyl-2-methylpyrimidine diphosphate. ATP + 4-Amino-2-methyl-5-(phosphooxymethyl)pyrimidine <=> ADP + 4-Amino-5-hydroxymethyl-2-methylpyrimidine diphosphate (R04509, EC 2.7.4.7). Catalysed by hydroxymethylpyrimidine/phosphomethylpyrimidine kinase: thiD.
4) 4-Amino-5-hydroxymethyl-2-methylpyrimidine diphosphate + 4-Methyl-5-(2-phosphooxyethyl)thiazole <=> Thiamin monophosphate. 4-Amino-5-hydroxymethyl-2-methylpyrimidine diphosphate + 4-Methyl-5-(2-phosphooxyethyl)thiazole <=> Diphosphate + Thiamin monophosphate (R03223, EC 2.5.1.3). Catalysed by thiamine-phosphate pyrophosphorylase: CEW88_08930, CEW88_22465.

[UDP-MurNAc biosynthesis, anhMurNAc => UDP-MurNAc (module M00996, partly present)]
1) 1,6-Anhydro-N-acetyl-beta-muramate <=> N-Acetylmuramic acid 6-phosphate. ATP + 1,6-Anhydro-N-acetyl-beta-muramate + H2O <=> ADP + N-Acetylmuramic acid 6-phosphate (R12755, EC 2.7.1.170). Catalysed by anhydro-N-acetylmuramic acid kinase: CEW88_06680.
2) N-Acetylmuramic acid 6-phosphate <=> N-Acetylmuramate. Reaction R11785.
3) N-Acetylmuramate <=> N-Acetylmuramic acid alpha-1-phosphate. N-Acetylmuramate + ATP <=> N-Acetylmuramic acid alpha-1-phosphate + ADP (R11024, EC 2.7.1.221). Catalysed by N-acetylmuramate 1-kinase: CEW88_00355.
4) N-Acetylmuramic acid alpha-1-phosphate <=> UDP-N-acetylmuramate. N-Acetylmuramic acid alpha-1-phosphate + UTP <=> UDP-N-acetylmuramate + Diphosphate (R11025, EC 2.7.7.99). Catalysed by N-acetyl-alpha-D-muramate 1-phosphate uridylyltransferase: CEW88_00360.

[Polyamine biosynthesis, arginine => agmatine => putrescine => spermidine (module M00133, partly present)]
1) L-Arginine <=> Agmatine. L-Arginine <=> Agmatine + CO2 (R00566, EC 4.1.1.19). Catalysed by arginine decarboxylase: CEW88_05625.
2) Agmatine <=> Putrescine. Agmatine + H2O <=> Putrescine + Urea (R01157, EC 3.5.3.11). Catalysed by agmatinase: speB (CEW88_09505).
3) New starting compound: S-Adenosyl-L-methionine <=> S-Adenosylmethioninamine. Reaction R00178.
4) S-Adenosylmethioninamine + Putrescine <=> Spermidine. Reaction R01920.

[Galactose degradation, Leloir pathway, galactose => alpha-D-glucose-1P (module M00632, partly present)]
1) D-Galactose <=> alpha-D-Galactose (R10619, EC 5.1.3.3). Catalysed by aldose 1-epimerase: CEW88_14245.
2) alpha-D-Galactose <=> alpha-D-Galactose 1-phosphate. Reaction R01092.
3) alpha-D-Galactose 1-phosphate + UDP-glucose <=> UDP-alpha-D-galactose + D-Glucose 1-phosphate. Reaction R00955.
4) UDP-alpha-D-galactose <=> UDP-glucose. UDP-glucose <=> UDP-alpha-D-galactose (R00291, EC 5.1.3.2). Catalysed by UDP-glucose 4-epimerase: galE (CEW88_02515), CEW88_10295, CEW88_23445.

[Catechol ortho-cleavage, catechol => 3-oxoadipate (module M00568, partly present)]
1) Catechol <=> cis,cis-Muconate. Reaction R00817.
2) cis,cis-Muconate <=> (S)-5-Oxo-2,5-dihydrofuran-2-acetate (R06989, EC 5.5.1.1). Catalysed by muconate cycloisomerase: CEW88_23375.
3) (S)-5-Oxo-2,5-dihydrofuran-2-acetate <=> 2-Oxo-2,3-dihydrofuran-5-acetate. Reaction R06990.
4) 2-Oxo-2,3-dihydrofuran-5-acetate <=> 3-Oxoadipate. 2-Oxo-2,3-dihydrofuran-5-acetate + H2O <=> 3-Oxoadipate (R02991, EC 3.1.1.24). Catalysed by 3-oxoadipate enol-lactonase: pcaD (CEW88_12000), pcaD (CEW88_20745).

[Glycogen degradation, glycogen => glucose-6P (module M00855, partly present)]
1) Starch <=> D-Glucose 1-phosphate. Starch + Orthophosphate <=> Amylose + D-Glucose 1-phosphate (R02111, EC 2.4.1.1). Catalysed by glycogen phosphorylase: CEW88_07090; 4-alpha-glucanotransferase: malQ (CEW88_07065).
2) D-Glucose 1-phosphate <=> D-Glucose 6-phosphate (R08639, EC 5.4.2.2). Catalysed by phosphoglucomutase: CEW88_07060.

[CDP-Abe biosynthesis, Glc-1P => CDP-Abe (module M01030, partly present)]
1) D-Glucose 1-phosphate <=> CDP-glucose. CTP + D-Glucose 1-phosphate <=> Diphosphate + CDP-glucose (R00956, EC 2.7.7.33). Catalysed by glucose-1-phosphate cytidylyltransferase: rfbF (CEW88_23430).
2) CDP-glucose <=> CDP-4-dehydro-6-deoxy-D-glucose. CDP-glucose <=> CDP-4-dehydro-6-deoxy-D-glucose + H2O (R02426, EC 4.2.1.45). Catalysed by CDP-glucose 4,6-dehydratase: rfbG (CEW88_23435).
3) CDP-4-dehydro-6-deoxy-D-glucose <=> CDP-4-dehydro-3,6-dideoxy-D-glucose. Reaction R03391 or R03392.
4) CDP-4-dehydro-3,6-dideoxy-D-glucose <=> CDP-abequose. Reaction R08711.

[Dimethylsulfoniopropionate (DMSP) degradation, demethylation pathway, DMSP => methanethiol (module M00990, partly present)]
1) S,S-Dimethyl-beta-propiothetin <=> 3-(Methylthio)propanoate. Reaction R10333.
2) 3-(Methylthio)propanoate <=> 3-(Methylthio)propanoyl-CoA. Reaction R10820.
3) 3-(Methylthio)propanoyl-CoA <=> 3-(Methylthio)acryloyl-CoA. 3-(Methylthio)propanoyl-CoA + Acceptor <=> 3-(Methylthio)acryloyl-CoA + Reduced acceptor (R11130, EC 1.3.99.41). Catalysed by 3-(methylsulfanyl)propanoyl-CoA dehydrogenase: CEW88_18100, CEW88_23090.
4) 3-(Methylthio)acryloyl-CoA <=> Methanethiol + Acetaldehyde. 3-(Methylthio)acryloyl-CoA + 2 H2O <=> Acetaldehyde + Methanethiol + CoA + CO2 (R10936, EC 4.2.1.155). Catalysed by (methylthio)acryloyl-CoA hydratase: CEW88_03015.
